One subsystem of iPfu, Genome-scale metabolic model of Pyrococcus furiosus Strain DSM 3638 (zhanglab/GEM-iPfu), a genome-scale metabolic model of an organism or community that the file does not name: 5 reactions and 3 genes.

1. Pantoate kinase (PoK), EC 2.7.1.169
   ATP + (R)-Pantoate (Pant) <=> ADP + 4-phosphopantoate  (cytosol)
   Genes: PF1869
   Evidence: PMID 22940806

2. Phosphopantothenate synthetase (PPS), EC 6.3.2.36
   ATP + beta-Alanine (Ala-beta) + 4-phosphopantoate <=> Diphosphate + AMP + D-4'-Phosphopantothenate  (cytosol)
   Genes: PF1387
   Evidence: PMID 22940806

3. (R)-4-Phosphopantothenate:L-cysteine ligase, EC 6.3.2.5
   CTP + L-Cysteine (Cys-L) + D-4'-Phosphopantothenate <=> Diphosphate + CMP + N-((R)-4-Phosphopantothenoyl)-L-cysteine  (cytosol)
   Genes: PF1440

4. N-[(R)-4-Phosphopantothenoyl]-L-cysteine carboxy-lyase, EC 4.1.1.36
   N-((R)-4-Phosphopantothenoyl)-L-cysteine <=> CO2 + Pantetheine 4'-phosphate  (cytosol)
   Genes: PF1440

5. GTP:3'-dephospho-CoA 3'-phosphotransferase, EC 2.7.1.237
   GTP + Dephospho-CoA <=> Coenzyme A (CoA) + GDP  (cytosol)
   Evidence: PMID 31337720
   Note: "PF0254 is homologous to TK1697, which was shown to perform this function with GTP and (less efficiently) UTP (pmid:31337720)"

Subsystem: "Coenzyme A Biosynthesis"